Cardiolipin Biosynthesis CL(14:0/a-15:0/a-21:0/25:0) (SMP0221725)

Organism: Homo sapiens
Category: Metabolic

Reactions among these elements
1. Dihydroxyacetone phosphate + NADH => Glycerol 3-phosphate + NAD; catalyst: Glycerol-3-phosphate dehydrogenase [NAD(+)], cytoplasmic (GPD1)
2. CDP-DG(14:0/18:1(9Z)) + Glycerol 3-phosphate => PGP(14:0/18:1(9Z)) + Cytidine monophosphate; catalyst: CDP-diacylglycerol--glycerol-3-phosphate 3-phosphatidyltransferase, mitochondrial
3. Tetradecanoyl-CoA  + Glycerol 3-phosphate => Coenzyme A + LysoPA(14:0/0:0); catalyst: Glycerol-3-phosphate acyltransferase (GPAM), glycerol-3-phosphate acyltransferase
4. LysoPA(14:0/0:0) + Oleoyl-CoA => Coenzyme A + PA(14:0/18:1(9Z)); catalyst: 1-Acyl-sn-glycerol-3-phosphate acyltransferase epsilon

Proteins
Glycerol-3-phosphate dehydrogenase [NAD(+)], cytoplasmic (GPD1, P21695); 1-Acyl-sn-glycerol-3-phosphate acyltransferase epsilon (AGPAT5, Q9NUQ2); Phosphatidate cytidylyltransferase 2 (CDS2, O95674); CDP-diacylglycerol--glycerol-3-phosphate 3-phosphatidyltransferase, mitochondrial (PGS1, Q32NB8); Phosphatidylglycerophosphatase and protein-tyrosine phosphatase 1 (PTPMT1, Q8WUK0); Cardiolipin synthase (CRLS1, Q9UJA2); Glycerol-3-phosphate acyltransferase

Genes in the diagram
GPAM

Metabolites
CDP-DG(14:0/18:1(9Z)); Coenzyme A; Cytidine monophosphate; Cytidine triphosphate; Dihydroxyacetone phosphate; Glycerol 3-phosphate; Hydrogen Ion; LysoPA(14:0/0:0); NAD; NADH; Oleoyl-CoA; PA(14:0/18:1(9Z)); PG(16:0/16:0); PGP(14:0/18:1(9Z)); Phosphate; Pyrophosphate; Tetradecanoyl-CoA ; Water

Summary
Cardiolipin (CL) is an important component of the inner mitochondrial membrane where it constitutes about 20% of the total lipid composition. It is essential for the optimal function of numerous enzymes that are involved in mitochondrial energy metabolism (Wikipedia). Cardiolipin biosynthesis occurs mainly in the mitochondria, but there also exists an alternative synthesis route for CDP-diacylglycerol that takes place in the endoplasmic reticulum. This second route may supplement this pathway. All membrane-localized enzymes are coloured dark green in the image. First, dihydroxyacetone phosphate (or glycerone phosphate) from glycolysis is used by the cytosolic enzyme glycerol-3-phosphate dehydrogenase [NAD(+)] to synthesize sn-glycerol 3-phosphate. Second, the mitochondrial outer membrane enzyme glycerol-3-phosphate acyltransferase esterifies an acyl-group to the sn-1 position of sn-glycerol 3-phosphate to form 1-acyl-sn-glycerol 3-phosphate (lysophosphatidic acid or LPA). Third, the enzyme 1-acyl-sn-glycerol-3-phosphate acyltransferase converts LPA into phosphatidic acid (PA or 1,2-diacyl-sn-glycerol 3-phosphate) by esterifying an acyl-group to the sn-2 position of the glycerol backbone. PA is then transferred to the inner mitochondrial membrane to continue cardiolipin synthesis. Fourth, magnesium-dependent phosphatidate cytidylyltransferase catalyzes the conversion of PA into CDP-diacylglycerol. Fifth, CDP-diacylglycerol--glycerol-3-phosphate 3-phosphatidyltransferase synthesizes phosphatidylglycerophosphate (PGP). Sixth, phosphatidylglycerophosphatase and protein-tyrosine phosphatase dephosphorylates PGP to form phosphatidylglycerol (PG). Last, cardiolipin synthase catalyzes the synthesis of cardiolipin by transferring a phosphatidyl group from a second CDP-diacylglycerol to PG. It requires a divalent metal cation cofactor.

References
PMID 16678169, PMID 21173190, PMID 22409430, PMID 18238778, PMID 24549054, PMID 7772607, PMID 14702039, PMID 17974005